# Biosynthesis of cofactors - Planococcus sp. PAMC 21323 (part 2 of 2)
KEGG pathway pln01240
Organism: Planococcus sp. PAMC 21323 (Prokaryotes > Bacteria > Bacilli > Planococcus)
Derived from the reference map by orthology, which does not show that the pathway is active here.

Heme biosynthesis, plants and bacteria, glutamate => heme (module M00121, partly present)
Step 8: Coproporphyrinogen III => Protoporphyrinogen IX. Coproporphyrinogen III + 2 S-Adenosyl-L-methionine <=> Protoporphyrinogen IX + 2 CO2 + 2 L-Methionine + 2 5'-Deoxyadenosine (R06895, EC 1.3.98.3). Catalysed by oxygen-independent coproporphyrinogen III oxidase: Plano_1264.
Step 9: Protoporphyrinogen IX => Protoporphyrin. Protoporphyrinogen IX + 3 Oxygen <=> Protoporphyrin + 3 Hydrogen peroxide (R03222, EC 1.3.3.4). Catalysed by protoporphyrinogen/coproporphyrinogen III oxidase: Plano_0227.
Step 10: Protoporphyrin => Heme. Protoporphyrin + Fe2+ <=> Heme + 2 H+ (R00310, EC 4.98.1.1). Catalysed by protoporphyrin/coproporphyrin ferrochelatase: Plano_0867.

Cobalamin biosynthesis, cobyrinate a,c-diamide => cobalamin (module M00122, partly present)
Step 1: Cob(II)yrinate a,c diamide => Adenosyl cobyrinate a,c diamide. 2 ATP + 2 Cob(II)yrinate a,c diamide + [Reduced NADPH---hemoprotein reductase] <=> 2 Triphosphate + 2 Adenosyl cobyrinate a,c diamide + [Oxidized NADPH---hemoprotein reductase] (R12184, EC 2.5.1.17). Catalysed by cob(I)alamin adenosyltransferase: Plano_0812, Plano_1528, Plano_2431.
Step 2: Adenosyl cobyrinate a,c diamide => Adenosyl cobyrinate hexaamide. Adenosyl cobyrinate a,c diamide + 4 L-Glutamine + 4 ATP + 4 H2O <=> Adenosyl cobyrinate hexaamide + 4 L-Glutamate + 4 Orthophosphate + 4 ADP (R05225, EC 6.3.5.10). Catalysed by adenosylcobyric acid synthase: Plano_2435.
Step 3: Adenosyl cobyrinate hexaamide => Adenosyl cobinamide. ATP + Adenosyl cobyrinate hexaamide + (R)-1-Aminopropan-2-ol <=> ADP + Orthophosphate + Adenosyl cobinamide (R07302, EC 6.3.1.10). Catalysed by adenosylcobinamide-phosphate synthase: Plano_2438.
Step 4: Adenosyl cobinamide => Adenosyl cobinamide phosphate. Adenosyl cobinamide + ATP <=> Adenosyl cobinamide phosphate + ADP (R05221, EC 2.7.1.156). Catalysed by adenosylcobinamide kinase / adenosylcobinamide-phosphate guanylyltransferase: Plano_2432, Plano_2436. Alternatively: Adenosyl cobinamide + GTP <=> Adenosyl cobinamide phosphate + GDP (R06558, EC 2.7.1.156). Catalysed by adenosylcobinamide kinase / adenosylcobinamide-phosphate guanylyltransferase: Plano_2432, Plano_2436.
* Alternative to steps 3-4: Adenosyl cobyrinate hexaamide => Adenosyl cobinamide phosphate. Adenosyl cobyrinate hexaamide + D-1-Aminopropan-2-ol O-phosphate + ATP <=> Adenosyl cobinamide phosphate + ADP + Orthophosphate (R06529, EC 6.3.1.10). Catalysed by adenosylcobinamide-phosphate synthase: Plano_2438.
Step 5: Adenosyl cobinamide phosphate => Adenosine-GDP-cobinamide. Adenosyl cobinamide phosphate + GTP <=> Adenosine-GDP-cobinamide + Diphosphate (R05222, EC 2.7.7.62). Catalysed by adenosylcobinamide kinase / adenosylcobinamide-phosphate guanylyltransferase: Plano_2432, Plano_2436.
Step 6: New starting compound: Dimethylbenzimidazole => N1-(5-Phospho-alpha-D-ribosyl)-5,6-dimethylbenzimidazole. Reaction R04148. No gene is listed for this step.
Step 7: N1-(5-Phospho-alpha-D-ribosyl)-5,6-dimethylbenzimidazole => alpha-Ribazole. N1-(5-Phospho-alpha-D-ribosyl)-5,6-dimethylbenzimidazole + H2O <=> alpha-Ribazole + Orthophosphate (R04594, EC 3.1.3.73). Catalysed by alpha-ribazole phosphatase: Plano_2433.
Step 8: Adenosine-GDP-cobinamide + alpha-Ribazole => Cobamide coenzyme. Cobamide coenzyme + GMP <=> Adenosine-GDP-cobinamide + alpha-Ribazole (R05223, EC 2.7.8.26). Catalysed by adenosylcobinamide-GDP ribazoletransferase: Plano_2434.

Pimeloyl-ACP biosynthesis, BioC-BioH pathway, malonyl-ACP => pimeloyl-ACP (module M00572, partly present)
Step 1: Malonyl-[acyl-carrier protein] => Malonyl-[acp] methyl ester. Reaction R09543. No gene is listed for this step.
Step 2: Malonyl-[acp] methyl ester => 3-Ketoglutaryl-[acp] methyl ester. Malonyl-[acp] methyl ester + Malonyl-[acyl-carrier protein] <=> 3-Ketoglutaryl-[acp] methyl ester + CO2 + Acyl-carrier protein (R10115, EC 2.3.1.179). Catalysed by 3-oxoacyl-[acyl-carrier-protein] synthase II: Plano_2113.
Step 3: 3-Ketoglutaryl-[acp] methyl ester => 3-Hydroxyglutaryl-[acp] methyl ester. 3-Ketoglutaryl-[acp] methyl ester + NADPH + H+ <=> 3-Hydroxyglutaryl-[acp] methyl ester + NADP+ (R10116, EC 1.1.1.100). Catalysed by 3-oxoacyl-[acyl-carrier protein] reductase: Plano_0300, Plano_0624, Plano_0719, Plano_1863, Plano_1921.
Step 4: 3-Hydroxyglutaryl-[acp] methyl ester => Enoylglutaryl-[acp] methyl ester. 3-Hydroxyglutaryl-[acp] methyl ester <=> Enoylglutaryl-[acp] methyl ester + H2O (R10117, EC 4.2.1.59). Catalysed by 3-hydroxyacyl-[acyl-carrier-protein] dehydratase: Plano_2387.
Step 5: Enoylglutaryl-[acp] methyl ester => Glutaryl-[acp] methyl ester. Enoylglutaryl-[acp] methyl ester + NADPH + H+ <=> Glutaryl-[acp] methyl ester + NADP+ (R10118, EC 1.3.1.10). Catalysed by enoyl-[acyl-carrier protein] reductase I: Plano_2086.
Step 6: Glutaryl-[acp] methyl ester => 3-Ketopimeloyl-[acp] methyl ester. Glutaryl-[acp] methyl ester + Malonyl-[acyl-carrier protein] <=> 3-Ketopimeloyl-[acp] methyl ester + CO2 + Acyl-carrier protein (R10119, EC 2.3.1.179). Catalysed by 3-oxoacyl-[acyl-carrier-protein] synthase II: Plano_2113.
Step 7: 3-Ketopimeloyl-[acp] methyl ester => 3-Hydroxypimeloyl-[acp] methyl ester. 3-Ketopimeloyl-[acp] methyl ester + NADPH + H+ <=> 3-Hydroxypimeloyl-[acp] methyl ester + NADP+ (R10120, EC 1.1.1.100). Catalysed by 3-oxoacyl-[acyl-carrier protein] reductase: Plano_0300, Plano_0624, Plano_0719, Plano_1863, Plano_1921.
Step 8: 3-Hydroxypimeloyl-[acp] methyl ester => Enoylpimeloyl-[acp] methyl ester. 3-Hydroxypimeloyl-[acp] methyl ester <=> Enoylpimeloyl-[acp] methyl ester + H2O (R10121, EC 4.2.1.59). Catalysed by 3-hydroxyacyl-[acyl-carrier-protein] dehydratase: Plano_2387.
Step 9: Enoylpimeloyl-[acp] methyl ester => Pimeloyl-[acyl-carrier protein] methyl ester. Enoylpimeloyl-[acp] methyl ester + NADPH + H+ <=> Pimeloyl-[acyl-carrier protein] methyl ester + NADP+ (R10122, EC 1.3.1.10). Catalysed by enoyl-[acyl-carrier protein] reductase I: Plano_2086.
Step 10: Pimeloyl-[acyl-carrier protein] methyl ester => Pimeloyl-[acyl-carrier protein]. Reaction R09725. No gene is listed for this step.

De novo pyrimidine biosynthesis, glutamine (+ PRPP) => UMP (module M00051, partly present)
Step 1: L-Glutamine => Carbamoyl phosphate. 2 ATP + L-Glutamine + HCO3- + H2O <=> 2 ADP + Orthophosphate + L-Glutamate + Carbamoyl phosphate (R00575, EC 6.3.5.5). Catalysed by carbamoyl-phosphate synthase large subunit: Plano_1952, Plano_2330, Plano_3073; carbamoyl-phosphate synthase small subunit: Plano_1953, Plano_3074.
Step 2: Carbamoyl phosphate => N-Carbamoyl-L-aspartate. Carbamoyl phosphate + L-Aspartate <=> Orthophosphate + N-Carbamoyl-L-aspartate (R01397, EC 2.1.3.2). Catalysed by aspartate carbamoyltransferase catalytic subunit: Plano_1955.
Step 3: N-Carbamoyl-L-aspartate => (S)-Dihydroorotate. (S)-Dihydroorotate + H2O <=> N-Carbamoyl-L-aspartate (R01993, EC 3.5.2.3). Catalysed by dihydroorotase: Plano_1954.
Step 4: (S)-Dihydroorotate => Orotate. (S)-Dihydroorotate + NAD+ <=> Orotate + H+ + NADH (R01869, EC 1.3.1.14). Catalysed by dihydroorotate dehydrogenase electron transfer subunit: Plano_1951; dihydroorotate dehydrogenase (NAD+) catalytic subunit: Plano_1950.
Step 5: Orotate + 5-Phospho-alpha-D-ribose 1-diphosphate => Orotidine 5'-phosphate. Orotidine 5'-phosphate + Diphosphate <=> Orotate + 5-Phospho-alpha-D-ribose 1-diphosphate (R01870, EC 2.4.2.10). Catalysed by orotate phosphoribosyltransferase: Plano_1948.
Step 6: Orotidine 5'-phosphate => UMP. Orotidine 5'-phosphate <=> UMP + CO2 (R00965, EC 4.1.1.23). Catalysed by orotidine-5'-phosphate decarboxylase: Plano_1949.

NAD biosynthesis, tryptophan => quinolinate => NAD (module M00912, partly present)
Step 1: L-Tryptophan => L-Formylkynurenine. L-Tryptophan + Oxygen <=> L-Formylkynurenine (R00678, EC 1.13.11.11). Catalysed by tryptophan 2,3-dioxygenase: Plano_2491.
Step 2: L-Formylkynurenine => L-Kynurenine. L-Formylkynurenine + H2O <=> Formate + L-Kynurenine (R01959, EC 3.5.1.9). Catalysed by arylformamidase: Plano_0839.
Step 3: L-Kynurenine => 3-Hydroxy-L-kynurenine. Reaction R01960. No gene is listed for this step.
Step 4: 3-Hydroxy-L-kynurenine => 3-Hydroxyanthranilate. 3-Hydroxy-L-kynurenine + H2O <=> 3-Hydroxyanthranilate + L-Alanine (R02668, EC 3.7.1.3). Catalysed by kynureninase: Plano_0838.
Step 5: 3-Hydroxyanthranilate => 2-Amino-3-carboxymuconate semialdehyde. Reaction R02665. No gene is listed for this step.
Step 6: 2-Amino-3-carboxymuconate semialdehyde => Quinolinate. Quinolinate + H2O <=> 2-Amino-3-carboxymuconate semialdehyde (R04293). Non-enzymatic.
Step 7: Quinolinate => Nicotinate D-ribonucleotide. Reaction R03348 (Plano_2239), as in step 3 of module M00115.
Step 8: Nicotinate D-ribonucleotide => Deamino-NAD+. Reaction R03005 (Plano_1253), as in step 4 of module M00115.
Step 9: Deamino-NAD+ => NAD+. Reaction R00189 (Plano_0722), as in step 5 of module M00115.

Further reactions
* Adenylyl-[sulfur-carrier protein] => Thiocarboxy-[sulfur-carrier protein]. [Enzyme]-S-sulfanylcysteine + Adenylyl-[sulfur-carrier protein] + Reduced acceptor <=> AMP + Thiocarboxy-[sulfur-carrier protein] + [Enzyme]-cysteine + Acceptor (R07461, EC 2.8.1.4). Catalysed by tRNA uracil 4-sulfurtransferase: Plano_1079.
* 4-Amino-2-methyl-5-(phosphooxymethyl)pyrimidine => 4-Amino-5-hydroxymethyl-2-methylpyrimidine diphosphate. ATP + 4-Amino-2-methyl-5-(phosphooxymethyl)pyrimidine <=> ADP + 4-Amino-5-hydroxymethyl-2-methylpyrimidine diphosphate (R04509, EC 2.7.4.7). Catalysed by hydroxymethylpyrimidine/phosphomethylpyrimidine kinase: Plano_2744.
* 4-Amino-5-hydroxymethyl-2-methylpyrimidine diphosphate + 2-(2-Carboxy-4-methylthiazol-5-yl)ethyl phosphate => Thiamin monophosphate. 4-Amino-5-hydroxymethyl-2-methylpyrimidine diphosphate + 2-(2-Carboxy-4-methylthiazol-5-yl)ethyl phosphate <=> Thiamin monophosphate + Diphosphate + CO2 (R10712, EC 2.5.1.3). Catalysed by thiamine-phosphate pyrophosphorylase: Plano_2743.
* 2-Methoxy-6-all-trans-polyprenyl-1,4-benzoquinol => 5-Methoxy-2-methyl-3-(all-trans-polyprenyl)benzene-1,4-diol. S-Adenosyl-L-methionine + 2-Methoxy-6-all-trans-polyprenyl-1,4-benzoquinol <=> S-Adenosyl-L-homocysteine + 5-Methoxy-2-methyl-3-(all-trans-polyprenyl)benzene-1,4-diol (R09737, EC 2.1.1.201). Catalysed by demethylmenaquinone methyltransferase / 2-methoxy-6-polyprenyl-1,4-benzoquinol methylase: Plano_1787.
* D-Fructose 6-phosphate => D-Mannose 6-phosphate. D-Mannose 6-phosphate <=> D-Fructose 6-phosphate (R00772, EC 5.3.1.8). Catalysed by mannose-6-phosphate isomerase: Plano_2256.
* D-Glucose 1-phosphate => UDP-glucose. UTP + D-Glucose 1-phosphate <=> Diphosphate + UDP-glucose (R00289, EC 2.7.7.9). Catalysed by UTP--glucose-1-phosphate uridylyltransferase: Plano_2255, Plano_2280.
* UDP-glucose => UDP-glucuronate. UDP-glucose + H2O + 2 NAD+ <=> UDP-glucuronate + 2 NADH + 2 H+ (R00286, EC 1.1.1.22). Catalysed by UDPglucose 6-dehydrogenase: Plano_2254.
* Thiamin monophosphate => Thiamine. Thiamin monophosphate + H2O <=> Thiamine + Orthophosphate (R02135, EC 3.1.3.1). Catalysed by alkaline phosphatase: Plano_2950.
* Thiamine => Thiamin diphosphate. ATP + Thiamine <=> AMP + Thiamin diphosphate (R00619, EC 2.7.6.2). Catalysed by thiamine pyrophosphokinase: Plano_1931.
* Pimeloyl-[acyl-carrier protein] => 8-Amino-7-oxononanoate. Pimeloyl-[acyl-carrier protein] + L-Alanine <=> 8-Amino-7-oxononanoate + Acyl-carrier protein + CO2 (R10124, EC 2.3.1.47). Catalysed by 8-amino-7-oxononanoate synthase: Plano_2979.
* Pimeloyl-CoA => 8-Amino-7-oxononanoate. Pimeloyl-CoA + L-Alanine <=> 8-Amino-7-oxononanoate + CoA + CO2 (R03210, EC 2.3.1.47). Catalysed by 8-amino-7-oxononanoate synthase: Plano_2979.
* 3-Aminopropanal => beta-Alanine. 3-Aminopropanal + NAD+ + H2O <=> beta-Alanine + NADH + H+ (R00904, EC 1.2.1.3). Catalysed by aldehyde dehydrogenase (NAD+): Plano_0720, Plano_2072.
* [Lipoyl-carrier protein E2]-N6-octanoyl-L-lysine => Enzyme N6-(dihydrolipoyl)lysine. [Lipoyl-carrier protein E2]-N6-octanoyl-L-lysine + [Fe-S] cluster scaffold protein carrying a [4Fe-4S]2+ cluster + 2 S-Adenosyl-L-methionine + 2 Reduced [2Fe-2S] ferredoxin + 8 H+ <=> Enzyme N6-(dihydrolipoyl)lysine + [Fe-S] cluster scaffold protein + 2 Hydrogen sulfide + 4 Fe2+ + 2 L-Methionine + 2 5'-Deoxyadenosine + 2 Oxidized [2Fe-2S] ferredoxin (R12423, EC 2.8.1.8). Catalysed by lipoyl synthase: Plano_0950.
* L-Glutamate => gamma-L-Glutamyl-L-cysteine. ATP + L-Glutamate + L-Cysteine <=> ADP + Orthophosphate + gamma-L-Glutamyl-L-cysteine (R00894, EC 6.3.2.2). Catalysed by glutamate---cysteine ligase: Plano_1675.
* D-Ribose 5-phosphate + D-Glyceraldehyde 3-phosphate + L-Glutamine => Pyridoxal phosphate. D-Ribose 5-phosphate + D-Glyceraldehyde 3-phosphate + L-Glutamine <=> Pyridoxal phosphate + L-Glutamate + 3 H2O + Orthophosphate (R10089, EC 4.3.3.6). Catalysed by pyridoxal 5'-phosphate synthase pdxS subunit: Plano_3030; pyridoxal 5'-phosphate synthase pdxT subunit: Plano_3031.
* Chorismate => 4-Amino-4-deoxychorismate. Chorismate + L-Glutamine <=> 4-Amino-4-deoxychorismate + L-Glutamate (R01716, EC 2.6.1.85). Catalysed by para-aminobenzoate synthetase component II: Plano_2877; para-aminobenzoate synthetase / 4-amino-4-deoxychorismate lyase: Plano_2876.
* 4-Amino-4-deoxychorismate => 4-Aminobenzoate. 4-Amino-4-deoxychorismate <=> 4-Aminobenzoate + Pyruvate (R05553, EC 4.1.3.38). Catalysed by para-aminobenzoate synthetase / 4-amino-4-deoxychorismate lyase: Plano_2876.
* Heme => Heme O. Heme + H2O + trans,trans-Farnesyl diphosphate <=> Heme O + Diphosphate (R07411, EC 2.5.1.141). Catalysed by heme o synthase: Plano_2005.
* Heme O => Heme A. Heme O + H2O + 2 Acceptor <=> Heme A + 2 Reduced acceptor (R07412, EC 1.17.99.9). Catalysed by heme a synthase: Plano_2006.
* GTP => 7,8-Dihydroneopterin 3'-triphosphate. GTP + H2O <=> 7,8-Dihydroneopterin 3'-triphosphate + Formate (R00424, EC 3.5.4.16). Catalysed by GTP cyclohydrolase IA: Plano_1790.
* 7,8-Dihydroneopterin 3'-triphosphate => 6-Pyruvoyltetrahydropterin. 7,8-Dihydroneopterin 3'-triphosphate <=> 6-Pyruvoyltetrahydropterin + Triphosphate (R04286, EC 4.2.3.12). Catalysed by 6-pyruvoyltetrahydropterin/6-carboxytetrahydropterin synthase: Plano_1092.
* 4-Methyl-5-(2-phosphooxyethyl)thiazole + 4-Amino-5-hydroxymethyl-2-methylpyrimidine diphosphate => Thiamin monophosphate. 4-Amino-5-hydroxymethyl-2-methylpyrimidine diphosphate + 4-Methyl-5-(2-phosphooxyethyl)thiazole <=> Diphosphate + Thiamin monophosphate (R03223, EC 2.5.1.3). Catalysed by thiamine-phosphate pyrophosphorylase: Plano_2743.
* NAD+ => NADP+. ATP + NAD+ <=> ADP + NADP+ (R00104, EC 2.7.1.23). Catalysed by NAD+ kinase: Plano_2090.
* Dihydrofolate <=> Folate. Dihydrofolate + NAD+ <=> Folate + NADH + H+ (R02235, EC 1.5.1.3). Catalysed by dihydrofolate reductase: Plano_1629.
* Folate => Tetrahydrofolate. Tetrahydrofolate + 2 NAD+ <=> Folate + 2 NADH + 2 H+ (R00937, EC 1.5.1.3). Catalysed by dihydrofolate reductase: Plano_1629.
* Tetrahydrofolate <=> THF-L-glutamate. ATP + Tetrahydrofolate + L-Glutamate <=> ADP + Orthophosphate + THF-L-glutamate (R00942, EC 6.3.2.17). Catalysed by dihydrofolate synthase / folylpolyglutamate synthase: Plano_1183.
* Folate => Tetrahydrofolate. Tetrahydrofolate + 2 NADP+ <=> Folate + 2 NADPH + 2 H+ (R00940, EC 1.5.1.3). Catalysed by dihydrofolate reductase: Plano_1629.
* Dihydrofolate <=> Folate. Dihydrofolate + NADP+ <=> Folate + NADPH + H+ (R02236, EC 1.5.1.3). Catalysed by dihydrofolate reductase: Plano_1629.
* Thiamine => 5-(2-Hydroxyethyl)-4-methylthiazole + 4-Amino-5-hydroxymethyl-2-methylpyrimidine. Thiamine + H2O <=> 4-Amino-5-hydroxymethyl-2-methylpyrimidine + 5-(2-Hydroxyethyl)-4-methylthiazole + H+ (R02133, EC 3.5.99.2). Catalysed by thiaminase (transcriptional activator TenA): Plano_2746.
* 4-Amino-5-hydroxymethyl-2-methylpyrimidine => 4-Amino-2-methyl-5-(phosphooxymethyl)pyrimidine. ATP + 4-Amino-5-hydroxymethyl-2-methylpyrimidine <=> ADP + 4-Amino-2-methyl-5-(phosphooxymethyl)pyrimidine (R03471, EC 2.7.1.49). Catalysed by hydroxymethylpyrimidine/phosphomethylpyrimidine kinase: Plano_2744.
* 5-(2-Hydroxyethyl)-4-methylthiazole => 4-Methyl-5-(2-phosphooxyethyl)thiazole. ATP + 5-(2-Hydroxyethyl)-4-methylthiazole <=> ADP + 4-Methyl-5-(2-phosphooxyethyl)thiazole (R04448, EC 2.7.1.50). Catalysed by hydroxyethylthiazole kinase: Plano_2745.
* Enzyme N6-(dihydrolipoyl)lysine <=> Enzyme N6-(lipoyl)lysine. Enzyme N6-(dihydrolipoyl)lysine + NAD+ <=> Enzyme N6-(lipoyl)lysine + NADH + H+ (R07618, EC 1.8.1.4). Catalysed by dihydrolipoyl dehydrogenase: Plano_1366, Plano_2022.
* Pyridoxal <=> Pyridoxal phosphate. ATP + Pyridoxal <=> ADP + Pyridoxal phosphate (R00174, EC 2.7.1.35). Catalysed by pyridoxine kinase: Plano_2459.
* L-Methionine => S-Adenosyl-L-methionine. Orthophosphate + Diphosphate + S-Adenosyl-L-methionine <=> ATP + L-Methionine + H2O (R00177, EC 2.5.1.6). Catalysed by S-adenosylmethionine synthetase: Plano_1002.
* Nicotinate => Nicotinate D-ribonucleotide. Nicotinate D-ribonucleotide + Diphosphate + ADP + Orthophosphate <=> Nicotinate + 5-Phospho-alpha-D-ribose 1-diphosphate + ATP + H2O + H+ (R01724, EC 6.3.4.21). Catalysed by nicotinate phosphoribosyltransferase: Plano_0721.
* Cob(I)alamin => Cobamide coenzyme. ATP + Cob(I)alamin <=> Triphosphate + Cobamide coenzyme (R01492, EC 2.5.1.17). Catalysed by cob(I)alamin adenosyltransferase: Plano_0812, Plano_1528, Plano_2431.
* Pyridoxine <=> Pyridoxine phosphate. ATP + Pyridoxine <=> ADP + Pyridoxine phosphate (R01909, EC 2.7.1.35). Catalysed by pyridoxine kinase: Plano_2459.
* L-Cysteine => [Enzyme]-S-sulfanylcysteine. [Enzyme]-cysteine + L-Cysteine <=> [Enzyme]-S-sulfanylcysteine + L-Alanine (R07460, EC 2.8.1.7). Catalysed by cysteine desulfurase: Plano_1078, Plano_1233, Plano_2237.
* Octanoic acid => [Lipoyl-carrier protein E2]-N6-octanoyl-L-lysine. ATP + Octanoic acid + Lipoyl-carrier protein E2 <=> [Lipoyl-carrier protein E2]-N6-octanoyl-L-lysine + AMP + Diphosphate (R12429, EC 6.3.1.20). Catalysed by lipoate---protein ligase: Plano_0869.
* 7,8-Dihydrobiopterin => Tetrahydrobiopterin. Tetrahydrobiopterin + NADP+ <=> 7,8-Dihydrobiopterin + NADPH + H+ (R11765, EC 1.5.1.3). Catalysed by dihydrofolate reductase: Plano_1629.
* THF-polyglutamate <=> THF-polyglutamate. ATP + THF-polyglutamate(n) + L-Glutamate <=> ADP + Orthophosphate + THF-polyglutamate(n+1) (R04241, EC 6.3.2.17). Catalysed by dihydrofolate synthase / folylpolyglutamate synthase: Plano_1183.

Modules complete in this genome
* Riboflavin biosynthesis, plants and bacteria, GTP => riboflavin/FMN/FAD (M00125)
* Tetrahydrofolate biosynthesis, GTP => THF (M00126)
* Adenine ribonucleotide biosynthesis, IMP => ADP,ATP (M00049)
* Pyrimidine ribonucleotide biosynthesis, UMP => UDP/UTP,CDP/CTP (M00052)
* C1-unit interconversion, prokaryotes (M00140)
* NAD biosynthesis, aspartate => quinolinate => NAD (M00115)
* Menaquinone biosynthesis, chorismate (+ polyprenyl-PP) => menaquinol (M00116)
* Pantothenate biosynthesis, valine/L-aspartate => pantothenate (M00119)
* Coenzyme A biosynthesis, pantothenate => CoA (M00120)
* Lipoic acid biosynthesis, animals and bacteria, octanoyl-ACP => dihydrolipoyl-H => dihydrolipoyl-E2 (M00883)
* Molybdenum cofactor biosynthesis, GTP => molybdenum cofactor (M00880)
* Heme biosynthesis, bacteria, glutamyl-tRNA => coproporphyrin III => heme (M00926)
* Pyridoxal phosphate biosynthesis, R5P + glyceraldehyde-3P + glutamine => pyridoxal-P (M00916)
